BiGGr 1038927_40: Nitrogen metabolism
Organism: Escherichia coli O104:H4 (genome 1038927.40)
14 reactions and 12 genes.
The model file names no subsystems; reactions are grouped by the subsystem or pathway that their identifiers have in BiGG, VMH, KEGG or MetaCyc, so a group may be only a fragment of its pathway.

reaction | equation | compartment | EC | gene rule | PMID
H2CO3D: HCO3 equilibration reaction | carbon dioxide + water <-> hydron + hydrogencarbonate | cytosol | - | IBJIGOLK_03976 or IBJIGOLK_04213 | -
CYNTAH: Cyanate aminohydrolase | cyanate + 3 hydron + hydrogencarbonate -> 2 carbon dioxide + ammonium | cytosol | 4.2.1.104 | IBJIGOLK_04214 | -
UGLYCH: Ureidoglycolate hydrolase | water + 2 hydron + (-)-ureidoglycolate -> carbon dioxide + glyoxylate + 2 ammonium | cytosol | 3.5.1.116, 3.5.3.19 | IBJIGOLK_04372 | -
CBMKr: Carbamate kinase | ATP(4-) + carbon dioxide + ammonium <-> ADP(3-) + carbamoyl phosphate(2-) + 2 hydron | cytosol | 2.7.2.2 | IBJIGOLK_04387 | -
NHFRBO: NADH:flavorubredoxin oxidoreductase | hydron + NADH(2-) + 2 nitric oxide -> water + dinitrogen oxide + NAD(1-) | cytosol | 1.7.1.14 | IBJIGOLK_01873 and IBJIGOLK_01872 | -
ALLTAMH2: Allantoate amidinohydrolase | allantoate + water + 2 hydron -> carbon dioxide + ammonium + (S)-2-ureidoglycine zwitterion | cytosol | - | IBJIGOLK_04382 | -
UGCIAMH: ureidoglycine aminohydrolase | water + (S)-2-ureidoglycine zwitterion -> ammonium + (-)-ureidoglycolate | cytosol | - | IBJIGOLK_04381 | -
ALLTN: allantoinase | 1-(5-hydroxy-2-oxo-2,3-dihydroimidazol-4-yl)urea + water -> allantoate + hydron | cytosol | 3.5.2.5 | IBJIGOLK_04378 | -
NODOy: nitric oxide dioxygenase | NADPH(4-) + 2 nitric oxide + 2 dioxygen -> hydron + NADP(3-) + 2 nitrate | cytosol | 1.14.12.17 | IBJIGOLK_01738 | -
NODOx: nitric oxide dioxygenase | NADH(2-) + 2 nitric oxide + 2 dioxygen -> hydron + NAD(1-) + 2 nitrate | cytosol | 1.14.12.17 | IBJIGOLK_01738 | -
42A12BOOXpp: 4-(2-Aminoethyl)-1,2-benzenediol:oxygen oxidoreductase(deaminating)(flavin-containing) | dopaminium(1+) + water + dioxygen -> 3,4-dihydroxyphenylacetaldehyde + hydrogen peroxide + ammonium | periplasm | 1.4.3.21, 1.4.3.4, 1.4.9.2 | IBJIGOLK_00370 | -
TYROXDApp: Tyramine:oxygen oxidoreductase(deaminating)(flavin-containing) (periplasm) | water + dioxygen + tyraminium -> (4-hydroxyphenyl)acetaldehyde + hydrogen peroxide + ammonium | periplasm | 1.4.3.21, 1.4.3.22, 1.4.3.4 | IBJIGOLK_00370 | -
PEAMNOpp: Phenethylamine oxidase | water + dioxygen + 2-phenylethanaminium -> hydrogen peroxide + ammonium + phenylacetaldehyde | periplasm | 1.4.3.21, 1.4.3.22, 1.4.3.4 | IBJIGOLK_00370 | -
OXAMTC: oxamate transcarbamoylase | oxalurate + hydrogenphosphate -> carbamoyl phosphate(2-) + oxamate | cytosol | 2.1.3.5 | - | -

Genes: IBJIGOLK_03976, IBJIGOLK_04213, IBJIGOLK_04378, IBJIGOLK_04214, IBJIGOLK_04372, IBJIGOLK_04387, IBJIGOLK_01738, IBJIGOLK_01873, IBJIGOLK_01872, IBJIGOLK_00370, IBJIGOLK_04382, IBJIGOLK_04381